2-Acyl-sn-glycero-3-phosphoethanolamine (N-C14:0) metabolism (SMP0677927)

Organism: Haemophilus influenzae
Category: Metabolite Pathway / Metabolic
Propagated by homology from SMP0653515

Description:
The metabolism of 1-Acyl-sn-glycero-3-phosphoethanolamine compounds represents a tightly coordinated sequence of biosynthetic and degradative processes that connect lipid metabolism with central carbon pathways such as glycolysis. The pathway typically begins with the formation of glycerol 3-phosphate, generated through the NADPH-dependent reduction of dihydroxyacetone phosphate (DHAP) by glycerol-3-phosphate dehydrogenase, linking the lipid pathway to glycolytic intermediates. This glycerol 3-phosphate then serves as a foundational scaffold for phospholipid biosynthesis. In the first acylation step, glycerol-3-phosphate acyltransferase transfers an acyl group from a corresponding acyl-CoA (such as lauroyl-, myristoyl-, or palmitoyl-CoA) to the sn-1 position, producing a lysophosphatidic acid (LysoPA) species. A second acyl chain, typically unsaturated, is added at the sn-2 position by 1-acylglycerol-3-phosphate O-acyltransferase, forming a fully acylated phosphatidic acid (PA). This PA is then activated by CDP-diglyceride synthetase using cytidine triphosphate (CTP) to yield CDP-diacylglycerol (CDP-DG), a key intermediate in the biosynthesis of phospholipids. Through the action of phosphatidylserine synthase, L-serine is incorporated to form phosphatidylserine (PS), which is subsequently decarboxylated by phosphatidylserine decarboxylase to produce phosphatidylethanolamine (PE). This PE can then undergo N-acylation of its ethanolamine headgroup, catalyzed by phospholipase A1, which transfers an additional acyl group (often saturated) from an acyl-CoA to form 1-Acyl-sn-glycero-3-phosphoethanolamine (N-acyl-PE). At this point, the N-acyl-PE molecule may function as a membrane-associated signaling or structural lipid. However, it can also be routed back into central metabolism. Glycerophosphoryl diester phosphodiesterase hydrolyzes the compound to yield 1-acyl-sn-glycerol 3-phosphate, ethanolamine, and a proton. The liberated ethanolamine is further catabolized by ethanolamine ammonia-lyase, which converts it into acetaldehyde and ammonia. Acetaldehyde is then oxidized by acetaldehyde dehydrogenase in the presence of NAD⁺ and Coenzyme A to form acetyl-CoA, a core metabolic intermediate that feeds directly into the TCA cycle or glycolysis via the acetyl-CoA.